AGORA2 Finegoldia magna ACS 171 V Col3: Propanoate metabolism
Organism: Finegoldia magna ACS 171 V Col3
3 reactions and 3 genes.

- 2-Oxobutanoate + Coenzyme A -> Formate + Propanoyl-CoA in the cytosol. 2-Oxobutanoate formate lyase (EC 2.3.1.54), encoded by HMPREF9261_RS05450.
- hydrogenphosphate + Propanoyl-CoA -> Coenzyme A + Propanoyl phosphate in the cytosol. Phosphate acetyltransferase (EC 2.3.1.8), encoded by HMPREF9261_RS08355.
- ADP + Propanoyl phosphate <-> ATP + Propionate in the cytosol. Propionate kinase (EC 2.7.2.1), encoded by HMPREF9261_RS04865.

Genes: HMPREF9261_RS05450, HMPREF9261_RS04865, HMPREF9261_RS08355